One subsystem of AGORA2 Streptococcus thermophilus CNRZ1066, a genome-scale metabolic model of Streptococcus thermophilus CNRZ1066, version 2.01: 8 reactions and 14 genes.

reaction | equation | compartment | EC | gene rule | PMID
L-arabinitol:NADP oxidoreductase | L-arabinitol + NADP+ ⇌ L-arabinose + H+ + NADPH | cytosol | 1.1.1.21 | STR_RS06465 | -
L-arabinose isomerase | L-arabinose ⇌ L-Ribulose | cytosol | 5.3.1.4 | WP_011227373.1 or WP_011227372.1 or STR_RS08110 or STR_RS06410 or STR_RS06415 or manA [WP_011226534.1] | -
D ribose aldose ketose isomerase | D-ribose ⇌ D-ribulose | cytosol | - | STR_RS07460 | -
ATP:D-galacturonate 1-phosphotransferase | ATP + D-Galacturonate ⇌ ADP + D-Galacturonate 1-phosphate | cytosol | - | udk [WP_002946476.1] | -
ATP:D-ribulose-5-phosphate 1-phosphotransferase | ATP + D-ribulose 5-phosphate(2-) ⇌ ADP + H+ + D-Ribulose 1,5-bisphosphate | cytosol | 2.7.1.19 | STR_RS02240 | -
L-ribulose-5-phosphate 3-epimerase | L-Ribulose 5-phosphate ⇌ L-Xylulose 5-phosphate | cytosol | 5.1.3.22, 5.-.-.- | 299768.6.1779_38.peg | -
UDP galactose:undecaprenyl-phosphate galactose phosphotransferase | Undecaprenyl phosphate + UDP-D-galactose(2-) ⇌ alpha-D-Galactosyl-diphosphoundecaprenol + UMP | cytosol | - | STR_RS05245 | -
xylose isomerase | aldehydo-D-xylose ⇌ D-xylulose | cytosol | 5.3.1.5 | STR_RS01160 or H0506_RS01135 [WP_011680683.1] | -

Subsystem: Pentose and glucuronate interconversions